Transport, periplasmatic in Acinetobacter baumannii OIFC180 (part 1 of 2)
Subsystem of AGORA2 Acinetobacter baumannii OIFC180, a genome-scale metabolic model of Acinetobacter baumannii OIFC180, version 2.01. It holds 305 reactions.

1. 2-Hydroxyphenylacetate diffusion extracellular to periplasm (2HYOXPLACtex)
   2-Hydroxyphenylacetate [extracellular space] <=> 2-Hydroxyphenylacetate [periplasm]

2. 2-Hydroxyphenylacetate transport in via proton symport reversible, periplasmatic (2HYOXPLACt2rpp)
   2-Hydroxyphenylacetate [periplasm] + H+ [periplasm] <=> 2-Hydroxyphenylacetate [cytosol] + H+ [cytosol]

3. 4-Aminobutanoate diffusion extracellular to periplasm (4ABUTtex)
   4-Aminobutanoate [extracellular space] <=> 4-Aminobutanoate [periplasm]

4. Transport of 4-Aminobutyrate  via Proton Symport, Reversible, periplasmatic (ABUTt2rpp)
   4-Aminobutanoate [periplasm] + H+ [periplasm] <=> 4-Aminobutanoate [cytosol] + H+ [cytosol]

5. 4-hydroxyphenylacetate diffusion extracellular to periplasm (4HPHACtex)
   4-hydroxyphenylacetate [extracellular space] <=> 4-hydroxyphenylacetate [periplasm]

6. hydroxyphenylacetate transport in via proton symporter, periplasmatic (HPACt2rpp)
   4-hydroxyphenylacetate [periplasm] + H+ [periplasm] <=> 4-hydroxyphenylacetate [cytosol] + H+ [cytosol]

7. 7-Aminoclonazepam diffusion extracellular to periplasm (7A_CZPtex)
   7-Aminoclonazepam [extracellular space] <=> 7-Aminoclonazepam [periplasm]

8. 7-Aminoclonazepam transport, reversible, hypothetical reaction, periplasmatic (t7ACZPpp)
   7-Aminoclonazepam [periplasm] <=> 7-Aminoclonazepam [cytosol]

9. acetoacetate diffusion extracellular to periplasm (ACACtex)
   Acetoacetate [extracellular space] <=> Acetoacetate [periplasm]

10. Acetoacetate Transport via Proton Symport, periplasmatic (ACACt2pp)
   Acetoacetate [periplasm] + H+ [periplasm] <=> Acetoacetate [cytosol] + H+ [cytosol]

11. acetaldehyde diffusion extracellular to periplasm (ACALDtex)
   Acetaldehyde [extracellular space] <=> Acetaldehyde [periplasm]

12. Acetaldehyde Reversible Transport, periplasmatic (ACALDtpp)
   Acetaldehyde [periplasm] <=> Acetaldehyde [cytosol]

13. N-acetyl-D-glucosamine diffusion extracellular to periplasm (ACGAMtex)
   N-acetyl-D-glucosamine [extracellular space] <=> N-acetyl-D-glucosamine [periplasm]

14. N-Acetyl-D-glucosamine transport via PEP:Pyr PTS, periplasmatic (ACGAptspp)
   N-acetyl-D-glucosamine [periplasm] + Phosphoenolpyruvate [cytosol] => N-acetyl-D-glucosamine 6-phosphate(2-) [cytosol] + Pyruvate [cytosol]

15. acetate diffusion extracellular to periplasm (ACtex)
   Acetate [extracellular space] <=> Acetate [periplasm]

16. acetate transporter, periplasmatic (ACtrpp)
   Acetate [periplasm] <=> Acetate [cytosol]

17. Adenine diffusion extracellular to periplasm (ADEtex)
   Adenine [extracellular space] <=> Adenine [periplasm]

18. Adenosylcobalamin diffusion extracellular to periplasm (ADOCBLtex)
   Adenosylcobalamin [extracellular space] <=> Adenosylcobalamin [periplasm]

19. Adenosylcobalamin transport via ABC system, periplasmatic (ADOCBLabcpp)
   Adenosylcobalamin [periplasm] + ATP [cytosol] + H2O [cytosol] => Adenosylcobalamin [cytosol] + ADP [cytosol] + H+ [cytosol] + phosphate [cytosol]

20. 2-Oxoglutarate diffusion extracellular to periplasm (AKGtex)
   2-Oxoglutarate [extracellular space] <=> 2-Oxoglutarate [periplasm]

21. 2-oxoglutarate reversible transport via symport, periplasmatic (AKGt2rpp)
   2-Oxoglutarate [periplasm] + H+ [periplasm] <=> 2-Oxoglutarate [cytosol] + H+ [cytosol]

22. L-alanyl-L-aspartate diffusion extracellular to periplasm (ALAASPtex)
   L-alanyl-L-aspartate [extracellular space] <=> L-alanyl-L-aspartate [periplasm]

23. L-alanyl-L-aspartate transport via ABC system, periplasmatic (ALAASPabcpp)
   L-alanyl-L-aspartate [periplasm] + ATP [cytosol] + H2O [cytosol] => ADP [cytosol] + L-alanyl-L-aspartate [cytosol] + H+ [cytosol] + phosphate [cytosol]

24. L-alanyl-L-glutamine diffusion extracellular to periplasm (ALAGLNtex)
   L-alanyl-L-glutamine [extracellular space] <=> L-alanyl-L-glutamine [periplasm]

25. L-alanyl-L-glutamine transport via ABC system, periplasmatic (ALAGLNabcpp)
   L-alanyl-L-glutamine [periplasm] + ATP [cytosol] + H2O [cytosol] => ADP [cytosol] + L-alanyl-L-glutamine [cytosol] + H+ [cytosol] + phosphate [cytosol]

26. L-alanyl-L-glutamate diffusion extracellular to periplasm (ALAGLUtex)
   L-alanyl-L-glutamate [extracellular space] <=> L-alanyl-L-glutamate [periplasm]

27. L-alanyl-L-glutamate transport via ABC system, periplasmatic (ALAGLUabcpp)
   L-alanyl-L-glutamate [periplasm] + ATP [cytosol] + H2O [cytosol] => ADP [cytosol] + L-alanyl-L-glutamate [cytosol] + H+ [cytosol] + phosphate [cytosol]

28. L-alanylglycine diffusion extracellular to periplasm (ALAGLYtex)
   L-alanylglycine [extracellular space] <=> L-alanylglycine [periplasm]

29. L-alanylglycine transport via ABC system, periplasmatic (ALAGLYabcpp)
   L-alanylglycine [periplasm] + ATP [cytosol] + H2O [cytosol] => ADP [cytosol] + L-alanylglycine [cytosol] + H+ [cytosol] + phosphate [cytosol]

30. L-alanyl-L-histidine diffusion extracellular to periplasm (ALAHIStex)
   L-alanyl-L-histidine [extracellular space] <=> L-alanyl-L-histidine [periplasm]

31. L-alanyl-L-histidine transport via ABC system, periplasmatic (ALAHISabcpp)
   L-alanyl-L-histidine [periplasm] + ATP [cytosol] + H2O [cytosol] => ADP [cytosol] + L-alanyl-L-histidine [cytosol] + H+ [cytosol] + phosphate [cytosol]

32. L-alanyl-L-leucine diffusion extracellular to periplasm (ALALEUtex)
   L-alanyl-L-leucine [extracellular space] <=> L-alanyl-L-leucine [periplasm]

33. L-alanyl-L-leucine transport via ABC system, periplasmatic (ALALEUabcpp)
   L-alanyl-L-leucine [periplasm] + ATP [cytosol] + H2O [cytosol] => ADP [cytosol] + L-alanyl-L-leucine [cytosol] + H+ [cytosol] + phosphate [cytosol]

34. L-alanyl-L-threonine diffusion extracellular to periplasm (ALATHRtex)
   L-alanyl-L-threonine [extracellular space] <=> L-alanyl-L-threonine [periplasm]

35. L-alanyl-L-threonine transport via ABC system, periplasmatic (ALATHRabcpp)
   L-alanyl-L-threonine [periplasm] + ATP [cytosol] + H2O [cytosol] => ADP [cytosol] + L-alanyl-L-threonine [cytosol] + H+ [cytosol] + phosphate [cytosol]

36. D-alanine diffusion extracellular to periplasm (ALA_Dtex)
   D-alanine [extracellular space] <=> D-alanine [periplasm]

37. D-Alanine Transport via Proton Symport, periplasmatic (DALAt2rpp)
   D-alanine [periplasm] + H+ [periplasm] <=> D-alanine [cytosol] + H+ [cytosol]

38. L-alanine diffusion extracellular to periplasm (ALA_Ltex)
   L-alanine [extracellular space] <=> L-alanine [periplasm]

39. Transport of Alanine via Pat4, periplasmatic (ALAPAT4tepp)
   L-alanine [periplasm] <=> L-alanine [cytosol]

40. L-alanine transport in via proton symport, periplasmatic (ALAt2pp)
   L-alanine [periplasm] + H+ [periplasm] => L-alanine [cytosol] + H+ [cytosol]

41. Alanine-Sodium Symporter, periplasmatic (ALAt4pp)
   L-alanine [periplasm] + Sodium [periplasm] => L-alanine [cytosol] + Sodium [cytosol]

42. Allantoin diffusion extracellular to periplasm (ALLTNtex)
   Allantoin [extracellular space] <=> Allantoin [periplasm]

43. Allatoin transport in via proton symport, periplasmatic (ALLTNt2rpp)
   Allantoin [periplasm] + H+ [periplasm] <=> Allantoin [cytosol] + H+ [cytosol]

44. 7-Amino Nitrozepam diffusion extracellular to periplasm (ANZPtex)
   7-Amino Nitrozepam [extracellular space] <=> 7-Amino Nitrozepam [periplasm]

45. 7-Amino Nitrozepam transport, reversible, hypothetical reaction, periplasmatic (tANZPpp)
   7-Amino Nitrozepam [periplasm] <=> 7-Amino Nitrozepam [cytosol]

46. Arbutin diffusion extracellular to periplasm (ARBTtex)
   Arbutin [extracellular space] <=> Arbutin [periplasm]

47. arbutin transport via PEP:Pyr PTS, periplasmatic (ARBTptspp)
   Arbutin [periplasm] + Phosphoenolpyruvate [cytosol] => Arbutin 6-phosphate [cytosol] + Pyruvate [cytosol]

48. L-arginine diffusion extracellular to periplasm (ARG_Ltex)
   L-arginine [extracellular space] <=> L-arginine [periplasm]

49. L arginine transport in via proton symport, periplasmatic (ARGt2pp)
   L-arginine [periplasm] + H+ [periplasm] => L-arginine [cytosol] + H+ [cytosol]

50. Y+Lat2 Utilized Transport, periplasmatic (r1667pp)
   L-arginine [periplasm] + Ornithine [cytosol] <=> L-arginine [cytosol] + Ornithine [periplasm]

51. ornithine transport via ABC system, periplasmatic (ORNabcpp), EC 3.6.3.21
   ATP [cytosol] + H2O [cytosol] + Ornithine [periplasm] => ADP [cytosol] + H+ [cytosol] + Ornithine [cytosol] + phosphate [cytosol]

52. Ornithine diffusion extracellular to periplasm (ORNtex)
   Ornithine [extracellular space] <=> Ornithine [periplasm]

53. L-aspartate diffusion extracellular to periplasm (ASP_Ltex)
   L-aspartate [extracellular space] <=> L-aspartate [periplasm]

54. L-aspartate transport via ABC system, periplasmatic (ASPabcpp), EC 3.6.3.21
   L-aspartate [periplasm] + ATP [cytosol] + H2O [cytosol] => ADP [cytosol] + L-aspartate [cytosol] + H+ [cytosol] + phosphate [cytosol]

55. L-aspartate reversible transport via proton symport, periplasmatic (ASPt2rpp)
   L-aspartate [periplasm] + H+ [periplasm] <=> L-aspartate [cytosol] + H+ [cytosol]

56. Aspartate transport via proton symport (2 H) irreversible, periplasmatic (ASPt2_2ipp)
   L-aspartate [periplasm] + 2 H+ [periplasm] => L-aspartate [cytosol] + 2 H+ [cytosol]

57. (R)-3-hydroxybutyrate diffusion extracellular to periplasm (BHBtex)
   (R)-3-hydroxybutyrate [extracellular space] <=> (R)-3-hydroxybutyrate [periplasm]

58. Transport of (R)-3-hydroxybutanoate [extraorganism-cytosol](passive), periplasmatic (BHBtppp)
   (R)-3-hydroxybutyrate [periplasm] <=> (R)-3-hydroxybutyrate [cytosol]

59. butanesulfonate diffusion extracellular to periplasm (BUTSO3tex)
   butanesulfonate [extracellular space] <=> butanesulfonate [periplasm]

60. butanesulfonate transport via ABC system, periplasmatic (BUTSO3abcpp)
   ATP [cytosol] + butanesulfonate [periplasm] + H2O [cytosol] => ADP [cytosol] + butanesulfonate [cytosol] + H+ [cytosol] + phosphate [cytosol]

61. butyrate diffusion extracellular to periplasm (BUTtex)
   Butyrate [extracellular space] <=> Butyrate [periplasm]

62. Butyrate Transport via Proton Symport, Reversible, periplasmatic (BUTt2rpp)
   Butyrate [periplasm] + H+ [periplasm] <=> Butyrate [cytosol] + H+ [cytosol]

63. calcium(2+) diffusion extracellular to periplasm (CA2tex), EC 3.6.3.8
   calcium(2+) [extracellular space] <=> calcium(2+) [periplasm]

64. Calcium transport via proton antiport, irreversible, periplasmatic (CAt4ipp)
   calcium(2+) [periplasm] + H+ [cytosol] => calcium(2+) [cytosol] + H+ [periplasm]

65. Cob(I)alamin diffusion extracellular to periplasm (CBL1tex)
   Cob(I)alamin [extracellular space] <=> Cob(I)alamin [periplasm]

66. Cob(1)alamin transport via ABC system, periplasmatic (CBL1abcpp), EC 3.6.3.33
   ATP [cytosol] + Cob(I)alamin [periplasm] + H2O [cytosol] => ADP [cytosol] + Cob(I)alamin [cytosol] + H+ [cytosol] + phosphate [cytosol]

67. Cob(II)alamin diffusion extracellular to periplasm (CBL2tex)
   Cob(II)alamin [extracellular space] <=> Cob(II)alamin [periplasm]

68. Cob(II)alamin transport via ABC system, periplasmatic (CBL2abcpp)
   ATP [cytosol] + Cob(II)alamin [periplasm] + H2O [cytosol] => ADP [cytosol] + Cob(II)alamin [cytosol] + H+ [cytosol] + phosphate [cytosol]

69. cadmium transport out via ABC system, periplasmatic (CD2abc1pp)
   ATP [cytosol] + Cadmium [cytosol] + H2O [cytosol] => ADP [cytosol] + Cadmium [periplasm] + H+ [cytosol] + phosphate [cytosol]

70. cadmium transport out via antiport, reversible, periplasmatic (CD2t6rpp)
   Cadmium [cytosol] + H+ [periplasm] + potassium [periplasm] <=> Cadmium [periplasm] + H+ [cytosol] + potassium [cytosol]

71. Cadmium diffusion extracellular to periplasm (CD2tex)
   Cadmium [extracellular space] <=> Cadmium [periplasm]

72. potassium transport via uniport reversible (facilitated diffusion), periplasmatic (Kt1rpp)
   potassium [periplasm] <=> potassium [cytosol]

73. potassium proton antiporter irreversible, periplasmatic (Kt3pp)
   H+ [periplasm] + potassium [cytosol] => H+ [cytosol] + potassium [periplasm]

74. potassium diffusion extracellular to periplasm (Ktex)
   potassium [extracellular space] <=> potassium [periplasm]

75. ZN2t4, periplasmatic (ZN2t4pp)
   H+ [periplasm] + potassium [periplasm] + Zinc [cytosol] <=> H+ [cytosol] + potassium [cytosol] + Zinc [periplasm]

76. Zinc diffusion extracellular to periplasm (ZN2tex)
   Zinc [extracellular space] <=> Zinc [periplasm]

77. zinc transport via ABC system, periplasmatic (ZNabcpp), EC 3.6.3.5
   ATP [cytosol] + H2O [cytosol] + Zinc [periplasm] => ADP [cytosol] + H+ [cytosol] + phosphate [cytosol] + Zinc [cytosol]

78. L-cysteinylglycine diffusion extracellular to periplasm (CGLYtex)
   L-cysteinylglycine [extracellular space] <=> L-cysteinylglycine [periplasm]

79. L-cysteinylglycine transport via ABC system, periplasmatic (CGLYabcpp)
   ATP [cytosol] + L-cysteinylglycine [periplasm] + H2O [cytosol] => ADP [cytosol] + L-cysteinylglycine [cytosol] + H+ [cytosol] + phosphate [cytosol]

80. Chloramphenicol diffusion extracellular to periplasm (CHLPHNCLtex)
   Chloramphenicol [extracellular space] <=> Chloramphenicol [periplasm]

81. Chloramphenicol transport, reversible, hypothetical reaction, periplasmatic (tCAPpp)
   Chloramphenicol [periplasm] <=> Chloramphenicol [cytosol]

82. Choline diffusion extracellular to periplasm (CHOLtex)
   Choline [extracellular space] <=> Choline [periplasm]

83. choline transport via proton symport, reversible, periplasmatic (CHLt2rpp)
   Choline [periplasm] + H+ [periplasm] <=> Choline [cytosol] + H+ [cytosol]

84. Citrate diffusion extracellular to periplasm (CITtex)
   Citrate [extracellular space] <=> Citrate [periplasm]

85. iron (III) dicitrate transport via ABC system, periplasmatic (FEDCabcpp)
   ATP [cytosol] + 2 Citrate [periplasm] + Fe3+ [periplasm] + H2O [cytosol] => ADP [cytosol] + 2 Citrate [cytosol] + Fe3+ [cytosol] + H+ [cytosol] + phosphate [cytosol]

86. Chloride diffusion extracellular to periplasm (CLtex)
   Chloride [extracellular space] <=> Chloride [periplasm]

87. Major Facilitator(MFS) TCDB:2.A.1.14.6, periplasmatic (r2137pp)
   Chloride [periplasm] <=> Chloride [cytosol]

88. carbon dioxide diffusion extracellular to periplasm (CO2tex)
   CO2 [extracellular space] <=> CO2 [periplasm]

89. CO2 Transporter via Diffusion, periplasmatic (CO2tpp)
   CO2 [periplasm] <=> CO2 [cytosol]

90. Co2+ diffusion extracellular to periplasm (COBALT2tex)
   Co2+ [extracellular space] <=> Co2+ [periplasm]

91. cobalt transport in/out via permease (no H+), periplasmatic (COBALTt5pp)
   Co2+ [cytosol] <=> Co2+ [periplasm]

92. cytosine diffusion extracellular to periplasm (CSNtex)
   cytosine [extracellular space] <=> cytosine [periplasm]

93. cytosine transport in via proton symport, periplasmatic (CSNt2pp)
   cytosine [periplasm] + H+ [periplasm] => cytosine [cytosol] + H+ [cytosol]

94. Cu2+ diffusion extracellular to periplasm (CU2tex)
   Cu2+ [extracellular space] <=> Cu2+ [periplasm]

95. Copper transport via ABC system, periplasmatic (Cuabcpp)
   ATP [cytosol] + Cu2+ [periplasm] + H2O [cytosol] => ADP [cytosol] + Cu2+ [cytosol] + H+ [cytosol] + phosphate [cytosol]

96. Copper export via ATPase, periplasmatic (Cut1pp)
   ATP [cytosol] + Cu2+ [cytosol] + H2O [cytosol] => ADP [cytosol] + Cu2+ [periplasm] + H+ [cytosol] + phosphate [cytosol]

97. Cyanate diffusion extracellular to periplasm (CYNTtex)
   Cyanate [extracellular space] <=> Cyanate [periplasm]

98. Cyanate transport via proton symport, periplasmatic (CYNTt2pp)
   Cyanate [periplasm] + H+ [periplasm] => Cyanate [cytosol] + H+ [cytosol]

99. Clonazepam diffusion extracellular to periplasm (CZPtex)
   Clonazepam [extracellular space] <=> Clonazepam [periplasm]

100. Clonazepam transport, reversible, hypothetical reaction, periplasmatic (tCZPpp)
   Clonazepam [periplasm] <=> Clonazepam [cytosol]

101. ethanesulfonate diffusion extracellular to periplasm (ETHSO3tex)
   ethanesulfonate [extracellular space] <=> ethanesulfonate [periplasm]

102. ethanesulfonate transport via ABC system, periplasmatic (ETHSO3abcpp)
   ATP [cytosol] + ethanesulfonate [periplasm] + H2O [cytosol] => ADP [cytosol] + ethanesulfonate [cytosol] + H+ [cytosol] + phosphate [cytosol]

103. ethanol diffusion extracellular to periplasm (ETOHtex)
   Ethanol [extracellular space] <=> Ethanol [periplasm]

104. ethanol reversible transport via proton symport, periplasmatic (ETOHt2rpp)
   Ethanol [periplasm] + H+ [periplasm] <=> Ethanol [cytosol] + H+ [cytosol]

105. Fe2+ diffusion extracellular to periplasm (FE2tex)
   Fe2+ [extracellular space] <=> Fe2+ [periplasm]

106. iron (II) transport via ABC system, periplasmatic (FE2abcpp)
   ATP [cytosol] + Fe2+ [periplasm] + H2O [cytosol] => ADP [cytosol] + Fe2+ [cytosol] + H+ [cytosol] + phosphate [cytosol]

107. Fe3+ diffusion extracellular to periplasm (FE3tex)
   Fe3+ [extracellular space] <=> Fe3+ [periplasm]

108. iron (III) transport via ABC system, periplasmatic (FE3abcpp), EC 3.6.3.30
   ATP [cytosol] + Fe3+ [periplasm] + H2O [cytosol] => ADP [cytosol] + Fe3+ [cytosol] + H+ [cytosol] + phosphate [cytosol]

109. Ferrichrome diffusion extracellular to periplasm (FECRMtex)
   Ferrichrome [extracellular space] <=> Ferrichrome [periplasm]

110. Ferrichrome transport via ABC module, periplasmatic (FECRMabcpp), EC 3.6.3.34
   ATP [cytosol] + Ferrichrome [periplasm] + H2O [cytosol] => ADP [cytosol] + Ferrichrome [cytosol] + H+ [cytosol] + phosphate [cytosol]

111. D-Fructose diffusion extracellular to periplasm (FRUtex)
   D-Fructose [extracellular space] <=> D-Fructose [periplasm]

112. D-fructose transport via PEP:Pyr PTS, periplasmatic (FRUptspp)
   D-Fructose [periplasm] + Phosphoenolpyruvate [cytosol] => D-Fructose 1-phosphate [cytosol] + Pyruvate [cytosol]

113. Fumarate diffusion extracellular to periplasm (FUMtex)
   Fumarate [extracellular space] <=> Fumarate [periplasm]

114. Fumarate transport via proton symport (2 H), periplasmatic (FUMt2_2pp)
   Fumarate [periplasm] + 2 H+ [periplasm] => Fumarate [cytosol] + 2 H+ [cytosol]

115. Fumarate transport via diffusion, periplasmatic (FUMtpp)
   Fumarate [cytosol] <=> Fumarate [periplasm]

116. D-Galactonate diffusion extracellular to periplasm (GALCTN_Dtex)
   D-Galactonate [extracellular space] <=> D-Galactonate [periplasm]

117. D-galactonate transport via proton symport, reversible, periplasmatic (GALCTNt2rpp)
   D-Galactonate [periplasm] + H+ [periplasm] <=> D-Galactonate [cytosol] + H+ [cytosol]

118. galactitol diffusion extracellular to periplasm (GALTtex)
   galactitol [extracellular space] <=> galactitol [periplasm]

119. Galactitol transport via PEP:Pyr PTS, periplasmatic (GALTptspp)
   galactitol [periplasm] + Phosphoenolpyruvate [cytosol] => Galactitol 1-phosphate [cytosol] + Pyruvate [cytosol]

120. D-Glucosamine diffusion extracellular to periplasm (GAMtex)
   D-Glucosamine [extracellular space] <=> D-Glucosamine [periplasm]

121. D-glucosamine transport via PEP:Pyr PTS, periplasmatic (GAMptspp)
   D-Glucosamine [periplasm] + Phosphoenolpyruvate [cytosol] => D-Glucosamine 6-phosphate [cytosol] + Pyruvate [cytosol]

122. glycolaldehyde diffusion extracellular to periplasm (GCALDtex)
   glycolaldehyde [extracellular space] <=> glycolaldehyde [periplasm]

123. Glycoaldehydye reversible transport, periplasmatic (GCALDtpp)
   glycolaldehyde [periplasm] <=> glycolaldehyde [cytosol]

124. D-gluconate diffusion extracellular to periplasm (GLCNtex)
   D-gluconate [extracellular space] <=> D-gluconate [periplasm]

125. D-glucose diffusion extracellular to periplasm (GLC_Dtex)
   D-glucose [extracellular space] <=> D-glucose [periplasm]

126. D-glucose transport via PEP:Pyr PTS, periplasmatic (GLCptspp)
   D-glucose [periplasm] + Phosphoenolpyruvate [cytosol] => D-Glucose 6-phosphate [cytosol] + Pyruvate [cytosol]

127. L-glutamate diffusion extracellular to periplasm (GLU_Ltex)
   L-glutamate [extracellular space] <=> L-glutamate [periplasm]

128. L-glutamate transport via ABC system, periplasmatic (GLUabcpp), EC 3.6.3.21
   ATP [cytosol] + L-glutamate [periplasm] + H2O [cytosol] => ADP [cytosol] + L-glutamate [cytosol] + H+ [cytosol] + phosphate [cytosol]

129. L-glutamate transport via proton symport, reversible, periplasmatic (GLUt2rpp)
   L-glutamate [periplasm] + H+ [periplasm] <=> L-glutamate [cytosol] + H+ [cytosol]

130. Na+/glutamate symport (reversible), periplasmatic (GLUt4rpp)
   L-glutamate [periplasm] + Sodium [periplasm] <=> L-glutamate [cytosol] + Sodium [cytosol]

131. Glycyl-L-asparagine diffusion extracellular to periplasm (GLYASNtex)
   Glycyl-L-asparagine [extracellular space] <=> Glycyl-L-asparagine [periplasm]

132. Glycyl-L-asparagine transport via ABC system, periplasmatic (GLYASNabcpp)
   ATP [cytosol] + Glycyl-L-asparagine [periplasm] + H2O [cytosol] => ADP [cytosol] + Glycyl-L-asparagine [cytosol] + H+ [cytosol] + phosphate [cytosol]

133. Glycyl-L-aspartate diffusion extracellular to periplasm (GLYASPtex)
   Glycyl-L-aspartate [extracellular space] <=> Glycyl-L-aspartate [periplasm]

134. Glycyl-L-aspartate transport via ABC system, periplasmatic (GLYASPabcpp)
   ATP [cytosol] + Glycyl-L-aspartate [periplasm] + H2O [cytosol] => ADP [cytosol] + Glycyl-L-aspartate [cytosol] + H+ [cytosol] + phosphate [cytosol]

135. glycine betaine diffusion extracellular to periplasm (GLYBtex)
   glycine betaine [extracellular space] <=> glycine betaine [periplasm]

136. Glycine betaine transport via ABC system, periplasmatic (GLYBabcpp)
   ATP [cytosol] + glycine betaine [periplasm] + H2O [cytosol] => ADP [cytosol] + glycine betaine [cytosol] + H+ [cytosol] + phosphate [cytosol]

137. Glycine betaine transport via proton symport, reversible, periplasmatic (GLYBt2rpp)
   glycine betaine [periplasm] + H+ [periplasm] <=> glycine betaine [cytosol] + H+ [cytosol]

138. Gly-Cys diffusion extracellular to periplasm (GLYCYStex)
   Gly-Cys [extracellular space] <=> Gly-Cys [periplasm]

139. Gly-Cys ABC transporter, periplasmatic (GLYCYSabcpp)
   ATP [cytosol] + Gly-Cys [periplasm] + H2O [cytosol] => ADP [cytosol] + Gly-Cys [cytosol] + H+ [cytosol] + phosphate [cytosol]

140. Glycyl-L-glutamine diffusion extracellular to periplasm (GLYGLNtex)
   Glycyl-L-glutamine [extracellular space] <=> Glycyl-L-glutamine [periplasm]

141. Glycyl-L-glutamine transport via ABC system, periplasmatic (GLYGLNabcpp)
   ATP [cytosol] + Glycyl-L-glutamine [periplasm] + H2O [cytosol] => ADP [cytosol] + Glycyl-L-glutamine [cytosol] + H+ [cytosol] + phosphate [cytosol]

142. Glycyl-L-glutamate diffusion extracellular to periplasm (GLYGLUtex)
   Glycyl-L-glutamate [extracellular space] <=> Glycyl-L-glutamate [periplasm]

143. Glycyl-L-glutamate transport via ABC system, periplasmatic (GLYGLUabcpp)
   ATP [cytosol] + Glycyl-L-glutamate [periplasm] + H2O [cytosol] => ADP [cytosol] + Glycyl-L-glutamate [cytosol] + H+ [cytosol] + phosphate [cytosol]

144. Glycylleucine diffusion extracellular to periplasm (GLYLEUtex)
   Glycylleucine [extracellular space] <=> Glycylleucine [periplasm]

145. Transport of Glycylleucine by the Apical Pept1 Amino Acid Transporters, periplasmatic (GLYLEUPEPT1tcpp)
   Glycylleucine [periplasm] + H+ [periplasm] => Glycylleucine [cytosol] + H+ [cytosol]

146. Glycyl-L-methionine diffusion extracellular to periplasm (GLYMETtex)
   Glycyl-L-methionine [extracellular space] <=> Glycyl-L-methionine [periplasm]

147. Glycyl-L-methionine transport via ABC system, periplasmatic (GLYMETabcpp)
   ATP [cytosol] + Glycyl-L-methionine [periplasm] + H2O [cytosol] => ADP [cytosol] + Glycyl-L-methionine [cytosol] + H+ [cytosol] + phosphate [cytosol]

148. Glycylphenylalanine diffusion extracellular to periplasm (GLYPHEtex)
   Glycylphenylalanine [extracellular space] <=> Glycylphenylalanine [periplasm]

149. Glycyl-L-phenylalanine transport via ABC system, periplasmatic (GLYPHEabcpp)
   ATP [cytosol] + Glycylphenylalanine [periplasm] + H2O [cytosol] => ADP [cytosol] + Glycylphenylalanine [cytosol] + H+ [cytosol] + phosphate [cytosol]